ecModel_batch (SysBioChalmers/EnzymeConstrained_humanModels): Transport reactions (part 21 of 25)
Organism: Homo sapiens
5659 reactions and 572 genes.

- H+ [extracellular] + Methionyl-Arginyl-Leucine [extracellular] → H+ [cytosol] + Methionyl-Arginyl-Leucine [cytosol]. Transport of MetArgLeu, Extracellular, encoded by SLC15A1 or SLC15A2.
- H+ [cytosol] + Methionyl-Arginyl-Leucine [cytosol] → H+ [extracellular] + Methionyl-Arginyl-Leucine [extracellular]. Transport of MetArgLeu, Extracellular (reversible), encoded by SLC15A1 or SLC15A2.
- H+ [extracellular] + Methionyl-Asparaginyl-Tyrosine [extracellular] → H+ [cytosol] + Methionyl-Asparaginyl-Tyrosine [cytosol]. Transport of MetAsntyr, Extracellular, encoded by SLC15A1 or SLC15A2.
- H+ [cytosol] + Methionyl-Asparaginyl-Tyrosine [cytosol] → H+ [extracellular] + Methionyl-Asparaginyl-Tyrosine [extracellular]. Transport of MetAsntyr, Extracellular (reversible), encoded by SLC15A1 or SLC15A2.
- H+ [extracellular] + Methionyl-Glutaminyl-Tyrosine [extracellular] → H+ [cytosol] + Methionyl-Glutaminyl-Tyrosine [cytosol]. Transport of MetGlntyr, Extracellular, encoded by SLC15A1 or SLC15A2.
- H+ [cytosol] + Methionyl-Glutaminyl-Tyrosine [cytosol] → H+ [extracellular] + Methionyl-Glutaminyl-Tyrosine [extracellular]. Transport of MetGlntyr, Extracellular (reversible), encoded by SLC15A1 or SLC15A2.
- H+ [extracellular] + Methionyl-Glycyl-Arginine [extracellular] → H+ [cytosol] + Methionyl-Glycyl-Arginine [cytosol]. Transport of MetGlyArg, Extracellular, encoded by SLC15A1 or SLC15A2.
- H+ [cytosol] + Methionyl-Glycyl-Arginine [cytosol] → H+ [extracellular] + Methionyl-Glycyl-Arginine [extracellular]. Transport of MetGlyArg, Extracellular (reversible), encoded by SLC15A1 or SLC15A2.
- H+ [extracellular] + Methionyl-Histidyl-Lysine [extracellular] → H+ [cytosol] + Methionyl-Histidyl-Lysine [cytosol]. Transport of MetHisLys, Extracellular, encoded by SLC15A1 or SLC15A2.
- H+ [cytosol] + Methionyl-Histidyl-Lysine [cytosol] → H+ [extracellular] + Methionyl-Histidyl-Lysine [extracellular]. Transport of MetHisLys, Extracellular (reversible), encoded by SLC15A1 or SLC15A2.
- H+ [extracellular] + Methionyl-Methionyl-Isoleucine [extracellular] → H+ [cytosol] + Methionyl-Methionyl-Isoleucine [cytosol]. Transport of MetMetIle, Extracellular, encoded by SLC15A1 or SLC15A2.
- H+ [cytosol] + Methionyl-Methionyl-Isoleucine [cytosol] → H+ [extracellular] + Methionyl-Methionyl-Isoleucine [extracellular]. Transport of MetMetIle, Extracellular (reversible), encoded by SLC15A1 or SLC15A2.
- H+ [extracellular] + Methionyl-Phenylalanyl-Arginine [extracellular] → H+ [cytosol] + Methionyl-Phenylalanyl-Arginine [cytosol]. Transport of MetPheArg, Extracellular, encoded by SLC15A1 or SLC15A2.
- H+ [cytosol] + Methionyl-Phenylalanyl-Arginine [cytosol] → H+ [extracellular] + Methionyl-Phenylalanyl-Arginine [extracellular]. Transport of MetPheArg, Extracellular (reversible), encoded by SLC15A1 or SLC15A2.
- H+ [extracellular] + Methionyl-Tryptophanyl-Phenylalanine [extracellular] → H+ [cytosol] + Methionyl-Tryptophanyl-Phenylalanine [cytosol]. Transport of MetTrpPhe, Extracellular, encoded by SLC15A1 or SLC15A2.
- H+ [cytosol] + Methionyl-Tryptophanyl-Phenylalanine [cytosol] → H+ [extracellular] + Methionyl-Tryptophanyl-Phenylalanine [extracellular]. Transport of MetTrpPhe, Extracellular (reversible), encoded by SLC15A1 or SLC15A2.
- H+ [extracellular] + Phenylalanyl-Asparaginyl-Methionine [extracellular] → H+ [cytosol] + Phenylalanyl-Asparaginyl-Methionine [cytosol]. Transport of PheAsnMet, Extracellular, encoded by SLC15A1 or SLC15A2.
- H+ [cytosol] + Phenylalanyl-Asparaginyl-Methionine [cytosol] → H+ [extracellular] + Phenylalanyl-Asparaginyl-Methionine [extracellular]. Transport of PheAsnMet, Extracellular (reversible), encoded by SLC15A1 or SLC15A2.
- H+ [extracellular] + Phenylalanyl-Aspartate [extracellular] → H+ [cytosol] + Phenylalanyl-Aspartate [cytosol]. Transport of PheAsp, Extracellular, encoded by SLC15A1 or SLC15A2.
- H+ [cytosol] + Phenylalanyl-Aspartate [cytosol] → H+ [extracellular] + Phenylalanyl-Aspartate [extracellular]. Transport of PheAsp, Extracellular (reversible), encoded by SLC15A1 or SLC15A2.
- H+ [extracellular] + Phenylalanyl-Glutaminyl-Phenylalanine [extracellular] → H+ [cytosol] + Phenylalanyl-Glutaminyl-Phenylalanine [cytosol]. Transport of PheGlnPhe, Extracellular, encoded by SLC15A1 or SLC15A2.
- H+ [cytosol] + Phenylalanyl-Glutaminyl-Phenylalanine [cytosol] → H+ [extracellular] + Phenylalanyl-Glutaminyl-Phenylalanine [extracellular]. Transport of PheGlnPhe, Extracellular (reversible), encoded by SLC15A1 or SLC15A2.
- H+ [extracellular] + Phenylalanyl-Leucine [extracellular] → H+ [cytosol] + Phenylalanyl-Leucine [cytosol]. Transport of PheLeu, Extracellular, encoded by SLC15A1 or SLC15A2.
- H+ [cytosol] + Phenylalanyl-Leucine [cytosol] → H+ [extracellular] + Phenylalanyl-Leucine [extracellular]. Transport of PheLeu, Extracellular (reversible), encoded by SLC15A1 or SLC15A2.
- H+ [extracellular] + Phenylalanyl-Leucyl-Aspartate [extracellular] → H+ [cytosol] + Phenylalanyl-Leucyl-Aspartate [cytosol]. Transport of PheLeuAsp, Extracellular, encoded by SLC15A1 or SLC15A2.
- H+ [cytosol] + Phenylalanyl-Leucyl-Aspartate [cytosol] → H+ [extracellular] + Phenylalanyl-Leucyl-Aspartate [extracellular]. Transport of PheLeuAsp, Extracellular (reversible), encoded by SLC15A1 or SLC15A2.
- H+ [extracellular] + Phenylalanyl-Leucyl-Histidine [extracellular] → H+ [cytosol] + Phenylalanyl-Leucyl-Histidine [cytosol]. Transport of PheLeuHis, Extracellular, encoded by SLC15A1 or SLC15A2.
- H+ [cytosol] + Phenylalanyl-Leucyl-Histidine [cytosol] → H+ [extracellular] + Phenylalanyl-Leucyl-Histidine [extracellular]. Transport of PheLeuHis, Extracellular (reversible), encoded by SLC15A1 or SLC15A2.
- H+ [extracellular] + Phenylalanyl-Lysyl-Alanine [extracellular] → H+ [cytosol] + Phenylalanyl-Lysyl-Alanine [cytosol]. Transport of PheLysAla, Extracellular, encoded by SLC15A1 or SLC15A2.
- H+ [cytosol] + Phenylalanyl-Lysyl-Alanine [cytosol] → H+ [extracellular] + Phenylalanyl-Lysyl-Alanine [extracellular]. Transport of PheLysAla, Extracellular (reversible), encoded by SLC15A1 or SLC15A2.
- H+ [extracellular] + Phenylalanyl-Lysyl-Proline [extracellular] → H+ [cytosol] + Phenylalanyl-Lysyl-Proline [cytosol]. Transport of PheLysPro, Extracellular, encoded by SLC15A1 or SLC15A2.
- H+ [cytosol] + Phenylalanyl-Lysyl-Proline [cytosol] → H+ [extracellular] + Phenylalanyl-Lysyl-Proline [extracellular]. Transport of PheLysPro, Extracellular (reversible), encoded by SLC15A1 or SLC15A2.
- H+ [extracellular] + Phenylalanyl-Phenylalanine [extracellular] → H+ [cytosol] + Phenylalanyl-Phenylalanine [cytosol]. Transport of PhePhe, Extracellular, encoded by SLC15A1 or SLC15A2.
- H+ [cytosol] + Phenylalanyl-Phenylalanine [cytosol] → H+ [extracellular] + Phenylalanyl-Phenylalanine [extracellular]. Transport of PhePhe, Extracellular (reversible), encoded by SLC15A1 or SLC15A2.
- H+ [extracellular] + Phenylalanyl-Phenylalaninyl-Asparagine [extracellular] → H+ [cytosol] + Phenylalanyl-Phenylalaninyl-Asparagine [cytosol]. Transport of PhePheAsn, Extracellular, encoded by SLC15A1 or SLC15A2.
- H+ [cytosol] + Phenylalanyl-Phenylalaninyl-Asparagine [cytosol] → H+ [extracellular] + Phenylalanyl-Phenylalaninyl-Asparagine [extracellular]. Transport of PhePheAsn, Extracellular (reversible), encoded by SLC15A1 or SLC15A2.
- H+ [extracellular] + Phenylalanyl-Phenylalaninyl-Threonine [extracellular] → H+ [cytosol] + Phenylalanyl-Phenylalaninyl-Threonine [cytosol]. Transport of PhePheThr, Extracellular, encoded by SLC15A1 or SLC15A2.
- H+ [cytosol] + Phenylalanyl-Phenylalaninyl-Threonine [cytosol] → H+ [extracellular] + Phenylalanyl-Phenylalaninyl-Threonine [extracellular]. Transport of PhePheThr, Extracellular (reversible), encoded by SLC15A1 or SLC15A2.
- H+ [extracellular] + Phenylalanyl-Prolyl-Arginine [extracellular] → H+ [cytosol] + Phenylalanyl-Prolyl-Arginine [cytosol]. Transport of PheProArg, Extracellular, encoded by SLC15A1 or SLC15A2.
- H+ [cytosol] + Phenylalanyl-Prolyl-Arginine [cytosol] → H+ [extracellular] + Phenylalanyl-Prolyl-Arginine [extracellular]. Transport of PheProArg, Extracellular (reversible), encoded by SLC15A1 or SLC15A2.
- H+ [extracellular] + Phenylalanyl-Seryl-Tryptophan [extracellular] → H+ [cytosol] + Phenylalanyl-Seryl-Tryptophan [cytosol]. Transport of PheSerTrp, Extracellular, encoded by SLC15A1 or SLC15A2.
- H+ [cytosol] + Phenylalanyl-Seryl-Tryptophan [cytosol] → H+ [extracellular] + Phenylalanyl-Seryl-Tryptophan [extracellular]. Transport of PheSerTrp, Extracellular (reversible), encoded by SLC15A1 or SLC15A2.
- H+ [extracellular] + Phenylalanyl-Threonyl-Lysine [extracellular] → H+ [cytosol] + Phenylalanyl-Threonyl-Lysine [cytosol]. Transport of PheThrLys, Extracellular, encoded by SLC15A1 or SLC15A2.
- H+ [cytosol] + Phenylalanyl-Threonyl-Lysine [cytosol] → H+ [extracellular] + Phenylalanyl-Threonyl-Lysine [extracellular]. Transport of PheThrLys, Extracellular (reversible), encoded by SLC15A1 or SLC15A2.
- H+ [extracellular] + Phenylalanyl-Tryptophanyl-Leucine [extracellular] → H+ [cytosol] + Phenylalanyl-Tryptophanyl-Leucine [cytosol]. Transport of PheTrpLeu, Extracellular, encoded by SLC15A1 or SLC15A2.
- H+ [cytosol] + Phenylalanyl-Tryptophanyl-Leucine [cytosol] → H+ [extracellular] + Phenylalanyl-Tryptophanyl-Leucine [extracellular]. Transport of PheTrpLeu, Extracellular (reversible), encoded by SLC15A1 or SLC15A2.
- H+ [extracellular] + Phenylalanyl-Tyrosine [extracellular] → H+ [cytosol] + Phenylalanyl-Tyrosine [cytosol]. Transport of Phetyr, Extracellular, encoded by SLC15A1 or SLC15A2.
- H+ [cytosol] + Phenylalanyl-Tyrosine [cytosol] → H+ [extracellular] + Phenylalanyl-Tyrosine [extracellular]. Transport of Phetyr, Extracellular (reversible), encoded by SLC15A1 or SLC15A2.
- H+ [extracellular] + Phenylalanyl-Tyrosinyl-Glutamine [extracellular] → H+ [cytosol] + Phenylalanyl-Tyrosinyl-Glutamine [cytosol]. Transport of PhetyrGln, Extracellular, encoded by SLC15A1 or SLC15A2.
- H+ [cytosol] + Phenylalanyl-Tyrosinyl-Glutamine [cytosol] → H+ [extracellular] + Phenylalanyl-Tyrosinyl-Glutamine [extracellular]. Transport of PhetyrGln, Extracellular (reversible), encoded by SLC15A1 or SLC15A2.
- H+ [extracellular] + Phenylalanyl-Tyrosinyl-Lysine [extracellular] → H+ [cytosol] + Phenylalanyl-Tyrosinyl-Lysine [cytosol]. Transport of PhetyrLys, Extracellular, encoded by SLC15A1 or SLC15A2.
- H+ [cytosol] + Phenylalanyl-Tyrosinyl-Lysine [cytosol] → H+ [extracellular] + Phenylalanyl-Tyrosinyl-Lysine [extracellular]. Transport of PhetyrLys, Extracellular (reversible), encoded by SLC15A1 or SLC15A2.
- H+ [extracellular] + Prolyl-Arginyl-Aspartate [extracellular] → H+ [cytosol] + Prolyl-Arginyl-Aspartate [cytosol]. Transport of ProArgAsp, Extracellular, encoded by SLC15A1 or SLC15A2.
- H+ [cytosol] + Prolyl-Arginyl-Aspartate [cytosol] → H+ [extracellular] + Prolyl-Arginyl-Aspartate [extracellular]. Transport of ProArgAsp, Extracellular (reversible), encoded by SLC15A1 or SLC15A2.
- H+ [extracellular] + Prolyl-Arginyl-Cysteine [extracellular] → H+ [cytosol] + Prolyl-Arginyl-Cysteine [cytosol]. Transport of ProArgCys, Extracellular, encoded by SLC15A1 or SLC15A2.
- H+ [cytosol] + Prolyl-Arginyl-Cysteine [cytosol] → H+ [extracellular] + Prolyl-Arginyl-Cysteine [extracellular]. Transport of ProArgCys, Extracellular (reversible), encoded by SLC15A1 or SLC15A2.
- H+ [extracellular] + Prolyl-Asparaginyl-Cysteine [extracellular] → H+ [cytosol] + Prolyl-Asparaginyl-Cysteine [cytosol]. Transport of ProAsnCys, Extracellular, encoded by SLC15A1 or SLC15A2.
- H+ [cytosol] + Prolyl-Asparaginyl-Cysteine [cytosol] → H+ [extracellular] + Prolyl-Asparaginyl-Cysteine [extracellular]. Transport of ProAsnCys, Extracellular (reversible), encoded by SLC15A1 or SLC15A2.
- H+ [extracellular] + Prolyl-Cysteine [extracellular] → H+ [cytosol] + Prolyl-Cysteine [cytosol]. Transport of ProCys, Extracellular, encoded by SLC15A1 or SLC15A2.
- H+ [cytosol] + Prolyl-Cysteine [cytosol] → H+ [extracellular] + Prolyl-Cysteine [extracellular]. Transport of ProCys, Extracellular (reversible), encoded by SLC15A1 or SLC15A2.
- H+ [extracellular] + Prolyl-Glutaminyl-Proline [extracellular] → H+ [cytosol] + Prolyl-Glutaminyl-Proline [cytosol]. Transport of ProGlnPro, Extracellular, encoded by SLC15A1 or SLC15A2.
- H+ [cytosol] + Prolyl-Glutaminyl-Proline [cytosol] → H+ [extracellular] + Prolyl-Glutaminyl-Proline [extracellular]. Transport of ProGlnPro, Extracellular (reversible), encoded by SLC15A1 or SLC15A2.
- H+ [extracellular] + Prolyl-Glutamatsyl-Lysine [extracellular] → H+ [cytosol] + Prolyl-Glutamatsyl-Lysine [cytosol]. Transport of ProGluLys, Extracellular, encoded by SLC15A1 or SLC15A2.
- H+ [cytosol] + Prolyl-Glutamatsyl-Lysine [cytosol] → H+ [extracellular] + Prolyl-Glutamatsyl-Lysine [extracellular]. Transport of ProGluLys, Extracellular (reversible), encoded by SLC15A1 or SLC15A2.
- H+ [extracellular] + Prolyl-Histidine [extracellular] → H+ [cytosol] + Prolyl-Histidine [cytosol]. Transport of ProHis, Extracellular, encoded by SLC15A1 or SLC15A2.
- H+ [cytosol] + Prolyl-Histidine [cytosol] → H+ [extracellular] + Prolyl-Histidine [extracellular]. Transport of ProHis, Extracellular (reversible), encoded by SLC15A1 or SLC15A2.
- H+ [extracellular] + Prolyl-Histidyl-Tyrosine [extracellular] → H+ [cytosol] + Prolyl-Histidyl-Tyrosine [cytosol]. Transport of ProHistyr, Extracellular, encoded by SLC15A1 or SLC15A2.
- H+ [cytosol] + Prolyl-Histidyl-Tyrosine [cytosol] → H+ [extracellular] + Prolyl-Histidyl-Tyrosine [extracellular]. Transport of ProHistyr, Extracellular (reversible), encoded by SLC15A1 or SLC15A2.
- H+ [extracellular] + Prolyl-Leucyl-Arginine [extracellular] → H+ [cytosol] + Prolyl-Leucyl-Arginine [cytosol]. Transport of ProLeuArg, Extracellular, encoded by SLC15A1 or SLC15A2.
- H+ [cytosol] + Prolyl-Leucyl-Arginine [cytosol] → H+ [extracellular] + Prolyl-Leucyl-Arginine [extracellular]. Transport of ProLeuArg, Extracellular (reversible), encoded by SLC15A1 or SLC15A2.
- H+ [extracellular] + Prolyl-Lysyl-Proline [extracellular] → H+ [cytosol] + Prolyl-Lysyl-Proline [cytosol]. Transport of ProLysPro, Extracellular, encoded by SLC15A1 or SLC15A2.
- H+ [cytosol] + Prolyl-Lysyl-Proline [cytosol] → H+ [extracellular] + Prolyl-Lysyl-Proline [extracellular]. Transport of ProLysPro, Extracellular (reversible), encoded by SLC15A1 or SLC15A2.
- H+ [extracellular] + Prolyl-Phenylalanine [extracellular] → H+ [cytosol] + Prolyl-Phenylalanine [cytosol]. Transport of ProPhe, Extracellular, encoded by SLC15A1 or SLC15A2.
- H+ [cytosol] + Prolyl-Phenylalanine [cytosol] → H+ [extracellular] + Prolyl-Phenylalanine [extracellular]. Transport of ProPhe, Extracellular (reversible), encoded by SLC15A1 or SLC15A2.
- H+ [extracellular] + Prolyl-Prolyl-Arginine [extracellular] → H+ [cytosol] + Prolyl-Prolyl-Arginine [cytosol]. Transport of ProProArg, Extracellular, encoded by SLC15A1 or SLC15A2.
- H+ [cytosol] + Prolyl-Prolyl-Arginine [cytosol] → H+ [extracellular] + Prolyl-Prolyl-Arginine [extracellular]. Transport of ProProArg, Extracellular (reversible), encoded by SLC15A1 or SLC15A2.
- H+ [extracellular] + Prolyl-Prolyl-Proline [extracellular] → H+ [cytosol] + Prolyl-Prolyl-Proline [cytosol]. Transport of ProProPro, Extracellular, encoded by SLC15A1 or SLC15A2.
- H+ [cytosol] + Prolyl-Prolyl-Proline [cytosol] → H+ [extracellular] + Prolyl-Prolyl-Proline [extracellular]. Transport of ProProPro, Extracellular (reversible), encoded by SLC15A1 or SLC15A2.
- H+ [extracellular] + Prolyl-Tryptophanyl-Lysine [extracellular] → H+ [cytosol] + Prolyl-Tryptophanyl-Lysine [cytosol]. Transport of ProTrpLys, Extracellular, encoded by SLC15A1 or SLC15A2.
- H+ [cytosol] + Prolyl-Tryptophanyl-Lysine [cytosol] → H+ [extracellular] + Prolyl-Tryptophanyl-Lysine [extracellular]. Transport of ProTrpLys, Extracellular (reversible), encoded by SLC15A1 or SLC15A2.
- H+ [extracellular] + Prolyl-Tryptophanyl-Threonine [extracellular] → H+ [cytosol] + Prolyl-Tryptophanyl-Threonine [cytosol]. Transport of ProTrpThr, Extracellular, encoded by SLC15A1 or SLC15A2.
- H+ [cytosol] + Prolyl-Tryptophanyl-Threonine [cytosol] → H+ [extracellular] + Prolyl-Tryptophanyl-Threonine [extracellular]. Transport of ProTrpThr, Extracellular (reversible), encoded by SLC15A1 or SLC15A2.
- H+ [extracellular] + Prolyl-Valyl-Glutamine [extracellular] → H+ [cytosol] + Prolyl-Valyl-Glutamine [cytosol]. Transport of ProValGln, Extracellular, encoded by SLC15A1 or SLC15A2.
- H+ [cytosol] + Prolyl-Valyl-Glutamine [cytosol] → H+ [extracellular] + Prolyl-Valyl-Glutamine [extracellular]. Transport of ProValGln, Extracellular (reversible), encoded by SLC15A1 or SLC15A2.
- H+ [extracellular] + Seryl-Arginyl-Alanine [extracellular] → H+ [cytosol] + Seryl-Arginyl-Alanine [cytosol]. Transport of SerArgAla, Extracellular, encoded by SLC15A1 or SLC15A2.
- H+ [cytosol] + Seryl-Arginyl-Alanine [cytosol] → H+ [extracellular] + Seryl-Arginyl-Alanine [extracellular]. Transport of SerArgAla, Extracellular (reversible), encoded by SLC15A1 or SLC15A2.
- H+ [extracellular] + Seryl-Arginyl-Tryptophan [extracellular] → H+ [cytosol] + Seryl-Arginyl-Tryptophan [cytosol]. Transport of SerArgTrp, Extracellular, encoded by SLC15A1 or SLC15A2.
- H+ [cytosol] + Seryl-Arginyl-Tryptophan [cytosol] → H+ [extracellular] + Seryl-Arginyl-Tryptophan [extracellular]. Transport of SerArgTrp, Extracellular (reversible), encoded by SLC15A1 or SLC15A2.
- H+ [extracellular] + Seryl-Cysteinyl-Arginine [extracellular] → H+ [cytosol] + Seryl-Cysteinyl-Arginine [cytosol]. Transport of SerCysArg, Extracellular, encoded by SLC15A1 or SLC15A2.
- H+ [cytosol] + Seryl-Cysteinyl-Arginine [cytosol] → H+ [extracellular] + Seryl-Cysteinyl-Arginine [extracellular]. Transport of SerCysArg, Extracellular (reversible), encoded by SLC15A1 or SLC15A2.
- H+ [extracellular] + Seryl-Glycyl-Glutamate [extracellular] → H+ [cytosol] + Seryl-Glycyl-Glutamate [cytosol]. Transport of SerGlyGlu, Extracellular, encoded by SLC15A1 or SLC15A2.
- H+ [cytosol] + Seryl-Glycyl-Glutamate [cytosol] → H+ [extracellular] + Seryl-Glycyl-Glutamate [extracellular]. Transport of SerGlyGlu, Extracellular (reversible), encoded by SLC15A1 or SLC15A2.
- H+ [extracellular] + Seryl-Lysyl-Histidine [extracellular] → H+ [cytosol] + Seryl-Lysyl-Histidine [cytosol]. Transport of SerLysHis, Extracellular, encoded by SLC15A1 or SLC15A2.
- H+ [cytosol] + Seryl-Lysyl-Histidine [cytosol] → H+ [extracellular] + Seryl-Lysyl-Histidine [extracellular]. Transport of SerLysHis, Extracellular (reversible), encoded by SLC15A1 or SLC15A2.
- H+ [extracellular] + Seryl-Phenylalanyl-Lysine [extracellular] → H+ [cytosol] + Seryl-Phenylalanyl-Lysine [cytosol]. Transport of SerPheLys, Extracellular, encoded by SLC15A1 or SLC15A2.
- H+ [cytosol] + Seryl-Phenylalanyl-Lysine [cytosol] → H+ [extracellular] + Seryl-Phenylalanyl-Lysine [extracellular]. Transport of SerPheLys, Extracellular (reversible), encoded by SLC15A1 or SLC15A2.
- H+ [extracellular] + Seryl-Tryptophanyl-Histidine [extracellular] → H+ [cytosol] + Seryl-Tryptophanyl-Histidine [cytosol]. Transport of SerTrpHis, Extracellular, encoded by SLC15A1 or SLC15A2.
- H+ [cytosol] + Seryl-Tryptophanyl-Histidine [cytosol] → H+ [extracellular] + Seryl-Tryptophanyl-Histidine [extracellular]. Transport of SerTrpHis, Extracellular (reversible), encoded by SLC15A1 or SLC15A2.
- H+ [extracellular] + Threonyl-Arginyl-Tyrosine [extracellular] → H+ [cytosol] + Threonyl-Arginyl-Tyrosine [cytosol]. Transport of ThrArgtyr, Extracellular, encoded by SLC15A1 or SLC15A2.
- H+ [cytosol] + Threonyl-Arginyl-Tyrosine [cytosol] → H+ [extracellular] + Threonyl-Arginyl-Tyrosine [extracellular]. Transport of ThrArgtyr, Extracellular (reversible), encoded by SLC15A1 or SLC15A2.
- H+ [extracellular] + Threonyl-Asparaginyl-Tyrosine [extracellular] → H+ [cytosol] + Threonyl-Asparaginyl-Tyrosine [cytosol]. Transport of ThrAsntyr, Extracellular, encoded by SLC15A1 or SLC15A2.
- H+ [cytosol] + Threonyl-Asparaginyl-Tyrosine [cytosol] → H+ [extracellular] + Threonyl-Asparaginyl-Tyrosine [extracellular]. Transport of ThrAsntyr, Extracellular (reversible), encoded by SLC15A1 or SLC15A2.
- H+ [extracellular] + Threonyl-Glutaminyl-Glutamate [extracellular] → H+ [cytosol] + Threonyl-Glutaminyl-Glutamate [cytosol]. Transport of ThrGlnGlu, Extracellular, encoded by SLC15A1 or SLC15A2.
- H+ [cytosol] + Threonyl-Glutaminyl-Glutamate [cytosol] → H+ [extracellular] + Threonyl-Glutaminyl-Glutamate [extracellular]. Transport of ThrGlnGlu, Extracellular (reversible), encoded by SLC15A1 or SLC15A2.
- H+ [extracellular] + Threonyl-Glutaminyl-Tyrosine [extracellular] → H+ [cytosol] + Threonyl-Glutaminyl-Tyrosine [cytosol]. Transport of ThrGlntyr, Extracellular, encoded by SLC15A1 or SLC15A2.
- H+ [cytosol] + Threonyl-Glutaminyl-Tyrosine [cytosol] → H+ [extracellular] + Threonyl-Glutaminyl-Tyrosine [extracellular]. Transport of ThrGlntyr, Extracellular (reversible), encoded by SLC15A1 or SLC15A2.
- H+ [extracellular] + Threonyl-Histidinyl-Histidine [extracellular] → H+ [cytosol] + Threonyl-Histidinyl-Histidine [cytosol]. Transport of ThrHisHis, Extracellular, encoded by SLC15A1 or SLC15A2.
- H+ [cytosol] + Threonyl-Histidinyl-Histidine [cytosol] → H+ [extracellular] + Threonyl-Histidinyl-Histidine [extracellular]. Transport of ThrHisHis, Extracellular (reversible), encoded by SLC15A1 or SLC15A2.
- H+ [extracellular] + Threonyl-Isoleucyl-Arginine [extracellular] → H+ [cytosol] + Threonyl-Isoleucyl-Arginine [cytosol]. Transport of ThrIleArg, Extracellular, encoded by SLC15A1 or SLC15A2.
- H+ [cytosol] + Threonyl-Isoleucyl-Arginine [cytosol] → H+ [extracellular] + Threonyl-Isoleucyl-Arginine [extracellular]. Transport of ThrIleArg, Extracellular (reversible), encoded by SLC15A1 or SLC15A2.
- H+ [extracellular] + Threonyl-Methionyl-Arginine [extracellular] → H+ [cytosol] + Threonyl-Methionyl-Arginine [cytosol]. Transport of ThrMetArg, Extracellular, encoded by SLC15A1 or SLC15A2.
- H+ [cytosol] + Threonyl-Methionyl-Arginine [cytosol] → H+ [extracellular] + Threonyl-Methionyl-Arginine [extracellular]. Transport of ThrMetArg, Extracellular (reversible), encoded by SLC15A1 or SLC15A2.
- H+ [extracellular] + Threonyl-Phenylalanyl-Arginine [extracellular] → H+ [cytosol] + Threonyl-Phenylalanyl-Arginine [cytosol]. Transport of ThrPheArg, Extracellular, encoded by SLC15A1 or SLC15A2.
- H+ [cytosol] + Threonyl-Phenylalanyl-Arginine [cytosol] → H+ [extracellular] + Threonyl-Phenylalanyl-Arginine [extracellular]. Transport of ThrPheArg, Extracellular (reversible), encoded by SLC15A1 or SLC15A2.
- H+ [extracellular] + Threonyl-Seryl-Arginine [extracellular] → H+ [cytosol] + Threonyl-Seryl-Arginine [cytosol]. Transport of ThrSerArg, Extracellular, encoded by SLC15A1 or SLC15A2.
- H+ [cytosol] + Threonyl-Seryl-Arginine [cytosol] → H+ [extracellular] + Threonyl-Seryl-Arginine [extracellular]. Transport of ThrSerArg, Extracellular (reversible), encoded by SLC15A1 or SLC15A2.
- H+ [extracellular] + Threonyl-Threonyl-Arginine [extracellular] → H+ [cytosol] + Threonyl-Threonyl-Arginine [cytosol]. Transport of ThrThrArg, Extracellular, encoded by SLC15A1 or SLC15A2.
- H+ [cytosol] + Threonyl-Threonyl-Arginine [cytosol] → H+ [extracellular] + Threonyl-Threonyl-Arginine [extracellular]. Transport of ThrThrArg, Extracellular (reversible), encoded by SLC15A1 or SLC15A2.
- H+ [extracellular] + Threonyl-Tyrosyl-Methionine [extracellular] → H+ [cytosol] + Threonyl-Tyrosyl-Methionine [cytosol]. Transport of ThrtyrMet, Extracellular, encoded by SLC15A1 or SLC15A2.
- H+ [cytosol] + Threonyl-Tyrosyl-Methionine [cytosol] → H+ [extracellular] + Threonyl-Tyrosyl-Methionine [extracellular]. Transport of ThrtyrMet, Extracellular (reversible), encoded by SLC15A1 or SLC15A2.
- H+ [extracellular] + Tryptophanyl-Alanyl-Proline [extracellular] → H+ [cytosol] + Tryptophanyl-Alanyl-Proline [cytosol]. Transport of TrpAlaPro, Extracellular, encoded by SLC15A1 or SLC15A2.
- H+ [cytosol] + Tryptophanyl-Alanyl-Proline [cytosol] → H+ [extracellular] + Tryptophanyl-Alanyl-Proline [extracellular]. Transport of TrpAlaPro, Extracellular (reversible), encoded by SLC15A1 or SLC15A2.
- H+ [extracellular] + Tryptophanyl-Arginyl-Alanine [extracellular] → H+ [cytosol] + Tryptophanyl-Arginyl-Alanine [cytosol]. Transport of TrpArgAla, Extracellular, encoded by SLC15A1 or SLC15A2.
- H+ [cytosol] + Tryptophanyl-Arginyl-Alanine [cytosol] → H+ [extracellular] + Tryptophanyl-Arginyl-Alanine [extracellular]. Transport of TrpArgAla, Extracellular (reversible), encoded by SLC15A1 or SLC15A2.
- H+ [extracellular] + Tryptophanyl-Aspartyl-Aspartate [extracellular] → H+ [cytosol] + Tryptophanyl-Aspartyl-Aspartate [cytosol]. Transport of TrpAspAsp, Extracellular, encoded by SLC15A1 or SLC15A2.
- H+ [cytosol] + Tryptophanyl-Aspartyl-Aspartate [cytosol] → H+ [extracellular] + Tryptophanyl-Aspartyl-Aspartate [extracellular]. Transport of TrpAspAsp, Extracellular (reversible), encoded by SLC15A1 or SLC15A2.
- H+ [extracellular] + Tryptophanyl-Glutaminyl-Glutamine [extracellular] → H+ [cytosol] + Tryptophanyl-Glutaminyl-Glutamine [cytosol]. Transport of TrpGlnGln, Extracellular, encoded by SLC15A1 or SLC15A2.
- H+ [cytosol] + Tryptophanyl-Glutaminyl-Glutamine [cytosol] → H+ [extracellular] + Tryptophanyl-Glutaminyl-Glutamine [extracellular]. Transport of TrpGlnGln, Extracellular (reversible), encoded by SLC15A1 or SLC15A2.
- H+ [extracellular] + Tryptophanyl-Glutamyl-Glycine [extracellular] → H+ [cytosol] + Tryptophanyl-Glutamyl-Glycine [cytosol]. Transport of TrpGluGly, Extracellular, encoded by SLC15A1 or SLC15A2.
- H+ [cytosol] + Tryptophanyl-Glutamyl-Glycine [cytosol] → H+ [extracellular] + Tryptophanyl-Glutamyl-Glycine [extracellular]. Transport of TrpGluGly, Extracellular (reversible), encoded by SLC15A1 or SLC15A2.
- H+ [extracellular] + Tryptophanyl-Glutamyl-Leucine [extracellular] → H+ [cytosol] + Tryptophanyl-Glutamyl-Leucine [cytosol]. Transport of TrpGluLeu, Extracellular, encoded by SLC15A1 or SLC15A2.
- H+ [cytosol] + Tryptophanyl-Glutamyl-Leucine [cytosol] → H+ [extracellular] + Tryptophanyl-Glutamyl-Leucine [extracellular]. Transport of TrpGluLeu, Extracellular (reversible), encoded by SLC15A1 or SLC15A2.
- H+ [extracellular] + Tryptophanyl-Glutamyl-Proline [extracellular] → H+ [cytosol] + Tryptophanyl-Glutamyl-Proline [cytosol]. Transport of TrpGluPro, Extracellular, encoded by SLC15A1 or SLC15A2.
- H+ [cytosol] + Tryptophanyl-Glutamyl-Proline [cytosol] → H+ [extracellular] + Tryptophanyl-Glutamyl-Proline [extracellular]. Transport of TrpGluPro, Extracellular (reversible), encoded by SLC15A1 or SLC15A2.
- H+ [extracellular] + Tryptophanyl-Glutamyl-Tyrosine [extracellular] → H+ [cytosol] + Tryptophanyl-Glutamyl-Tyrosine [cytosol]. Transport of TrpGlutyr, Extracellular, encoded by SLC15A1 or SLC15A2.
- H+ [cytosol] + Tryptophanyl-Glutamyl-Tyrosine [cytosol] → H+ [extracellular] + Tryptophanyl-Glutamyl-Tyrosine [extracellular]. Transport of TrpGlutyr, Extracellular (reversible), encoded by SLC15A1 or SLC15A2.
- H+ [extracellular] + Tryptophanyl-Glycyl-Leucine [extracellular] → H+ [cytosol] + Tryptophanyl-Glycyl-Leucine [cytosol]. Transport of TrpGlyLeu, Extracellular, encoded by SLC15A1 or SLC15A2.
- H+ [cytosol] + Tryptophanyl-Glycyl-Leucine [cytosol] → H+ [extracellular] + Tryptophanyl-Glycyl-Leucine [extracellular]. Transport of TrpGlyLeu, Extracellular (reversible), encoded by SLC15A1 or SLC15A2.
- H+ [extracellular] + Tryptophanyl-Glycyl-Phenylalanine [extracellular] → H+ [cytosol] + Tryptophanyl-Glycyl-Phenylalanine [cytosol]. Transport of TrpGlyPhe, Extracellular, encoded by SLC15A1 or SLC15A2.
- H+ [cytosol] + Tryptophanyl-Glycyl-Phenylalanine [cytosol] → H+ [extracellular] + Tryptophanyl-Glycyl-Phenylalanine [extracellular]. Transport of TrpGlyPhe, Extracellular (reversible), encoded by SLC15A1 or SLC15A2.
- H+ [extracellular] + Tryptophanyl-Glycyl-Valine [extracellular] → H+ [cytosol] + Tryptophanyl-Glycyl-Valine [cytosol]. Transport of TrpGlyVal, Extracellular, encoded by SLC15A1 or SLC15A2.
- H+ [cytosol] + Tryptophanyl-Glycyl-Valine [cytosol] → H+ [extracellular] + Tryptophanyl-Glycyl-Valine [extracellular]. Transport of TrpGlyVal, Extracellular (reversible), encoded by SLC15A1 or SLC15A2.
- H+ [extracellular] + Tryptophanyl-Histidyl-Methionine [extracellular] → H+ [cytosol] + Tryptophanyl-Histidyl-Methionine [cytosol]. Transport of TrpHisMet, Extracellular, encoded by SLC15A1 or SLC15A2.
- H+ [cytosol] + Tryptophanyl-Histidyl-Methionine [cytosol] → H+ [extracellular] + Tryptophanyl-Histidyl-Methionine [extracellular]. Transport of TrpHisMet, Extracellular (reversible), encoded by SLC15A1 or SLC15A2.
- H+ [extracellular] + Tryptophanyl-Isoleucyl-Lysine [extracellular] → H+ [cytosol] + Tryptophanyl-Isoleucyl-Lysine [cytosol]. Transport of TrpIleLys, Extracellular, encoded by SLC15A1 or SLC15A2.
- H+ [cytosol] + Tryptophanyl-Isoleucyl-Lysine [cytosol] → H+ [extracellular] + Tryptophanyl-Isoleucyl-Lysine [extracellular]. Transport of TrpIleLys, Extracellular (reversible), encoded by SLC15A1 or SLC15A2.
- H+ [extracellular] + Tryptophanyl-Isoleucyl-Tryptophan [extracellular] → H+ [cytosol] + Tryptophanyl-Isoleucyl-Tryptophan [cytosol]. Transport of TrpIleTrp, Extracellular, encoded by SLC15A1 or SLC15A2.
- H+ [cytosol] + Tryptophanyl-Isoleucyl-Tryptophan [cytosol] → H+ [extracellular] + Tryptophanyl-Isoleucyl-Tryptophan [extracellular]. Transport of TrpIleTrp, Extracellular (reversible), encoded by SLC15A1 or SLC15A2.
- H+ [extracellular] + Tryptophanyl-Leucyl-Valine [extracellular] → H+ [cytosol] + Tryptophanyl-Leucyl-Valine [cytosol]. Transport of TrpLeuVal, Extracellular, encoded by SLC15A1 or SLC15A2.
- H+ [cytosol] + Tryptophanyl-Leucyl-Valine [cytosol] → H+ [extracellular] + Tryptophanyl-Leucyl-Valine [extracellular]. Transport of TrpLeuVal, Extracellular (reversible), encoded by SLC15A1 or SLC15A2.
- H+ [extracellular] + Tryptophanyl-Lysine [extracellular] → H+ [cytosol] + Tryptophanyl-Lysine [cytosol]. Transport of TrpLys, Extracellular, encoded by SLC15A1 or SLC15A2.
- H+ [cytosol] + Tryptophanyl-Lysine [cytosol] → H+ [extracellular] + Tryptophanyl-Lysine [extracellular]. Transport of TrpLys, Extracellular (reversible), encoded by SLC15A1 or SLC15A2.
- H+ [extracellular] + Tryptophanyl-Methionyl-Arginine [extracellular] → H+ [cytosol] + Tryptophanyl-Methionyl-Arginine [cytosol]. Transport of TrpMetArg, Extracellular, encoded by SLC15A1 or SLC15A2.
- H+ [cytosol] + Tryptophanyl-Methionyl-Arginine [cytosol] → H+ [extracellular] + Tryptophanyl-Methionyl-Arginine [extracellular]. Transport of TrpMetArg, Extracellular (reversible), encoded by SLC15A1 or SLC15A2.
- H+ [extracellular] + Tryptophanyl-Methionyl-Valine [extracellular] → H+ [cytosol] + Tryptophanyl-Methionyl-Valine [cytosol]. Transport of TrpMetVal, Extracellular, encoded by SLC15A1 or SLC15A2.
- H+ [cytosol] + Tryptophanyl-Methionyl-Valine [cytosol] → H+ [extracellular] + Tryptophanyl-Methionyl-Valine [extracellular]. Transport of TrpMetVal, Extracellular (reversible), encoded by SLC15A1 or SLC15A2.
- H+ [extracellular] + Tryptophanyl-Phenylalanine [extracellular] → H+ [cytosol] + Tryptophanyl-Phenylalanine [cytosol]. Transport of TrpPhe, Extracellular, encoded by SLC15A1 or SLC15A2.
- H+ [cytosol] + Tryptophanyl-Phenylalanine [cytosol] → H+ [extracellular] + Tryptophanyl-Phenylalanine [extracellular]. Transport of TrpPhe, Extracellular (reversible), encoded by SLC15A1 or SLC15A2.
- H+ [extracellular] + Tryptophanyl-Prolyl-Glycine [extracellular] → H+ [cytosol] + Tryptophanyl-Prolyl-Glycine [cytosol]. Transport of TrpProGly, Extracellular, encoded by SLC15A1 or SLC15A2.
- H+ [cytosol] + Tryptophanyl-Prolyl-Glycine [cytosol] → H+ [extracellular] + Tryptophanyl-Prolyl-Glycine [extracellular]. Transport of TrpProGly, Extracellular (reversible), encoded by SLC15A1 or SLC15A2.
- H+ [extracellular] + Tryptophanyl-Prolyl-Leucine [extracellular] → H+ [cytosol] + Tryptophanyl-Prolyl-Leucine [cytosol]. Transport of TrpProLeu, Extracellular, encoded by SLC15A1 or SLC15A2.
- H+ [cytosol] + Tryptophanyl-Prolyl-Leucine [cytosol] → H+ [extracellular] + Tryptophanyl-Prolyl-Leucine [extracellular]. Transport of TrpProLeu, Extracellular (reversible), encoded by SLC15A1 or SLC15A2.
- H+ [extracellular] + Tryptophanyl-Prolyl-Valine [extracellular] → H+ [cytosol] + Tryptophanyl-Prolyl-Valine [cytosol]. Transport of TrpProVal, Extracellular, encoded by SLC15A1 or SLC15A2.
- H+ [cytosol] + Tryptophanyl-Prolyl-Valine [cytosol] → H+ [extracellular] + Tryptophanyl-Prolyl-Valine [extracellular]. Transport of TrpProVal, Extracellular (reversible), encoded by SLC15A1 or SLC15A2.
- H+ [extracellular] + Tryptophanyl-Seryl-Tyrosine [extracellular] → H+ [cytosol] + Tryptophanyl-Seryl-Tyrosine [cytosol]. Transport of TrpSertyr, Extracellular, encoded by SLC15A1 or SLC15A2.
- H+ [cytosol] + Tryptophanyl-Seryl-Tyrosine [cytosol] → H+ [extracellular] + Tryptophanyl-Seryl-Tyrosine [extracellular]. Transport of TrpSertyr, Extracellular (reversible), encoded by SLC15A1 or SLC15A2.
- H+ [extracellular] + Tryptophanyl-Threonyl-Glutamate [extracellular] → H+ [cytosol] + Tryptophanyl-Threonyl-Glutamate [cytosol]. Transport of TrpThrGlu, Extracellular, encoded by SLC15A1 or SLC15A2.
- H+ [cytosol] + Tryptophanyl-Threonyl-Glutamate [cytosol] → H+ [extracellular] + Tryptophanyl-Threonyl-Glutamate [extracellular]. Transport of TrpThrGlu, Extracellular (reversible), encoded by SLC15A1 or SLC15A2.
- H+ [extracellular] + Tryptophanyl-Threonyl-Isoleucine [extracellular] → H+ [cytosol] + Tryptophanyl-Threonyl-Isoleucine [cytosol]. Transport of TrpThrIle, Extracellular, encoded by SLC15A1 or SLC15A2.
- H+ [cytosol] + Tryptophanyl-Threonyl-Isoleucine [cytosol] → H+ [extracellular] + Tryptophanyl-Threonyl-Isoleucine [extracellular]. Transport of TrpThrIle, Extracellular (reversible), encoded by SLC15A1 or SLC15A2.
- H+ [extracellular] + Tryptophanyl-Threonyl-Tyrosine [extracellular] → H+ [cytosol] + Tryptophanyl-Threonyl-Tyrosine [cytosol]. Transport of TrpThrtyr, Extracellular, encoded by SLC15A1 or SLC15A2.
- H+ [cytosol] + Tryptophanyl-Threonyl-Tyrosine [cytosol] → H+ [extracellular] + Tryptophanyl-Threonyl-Tyrosine [extracellular]. Transport of TrpThrtyr, Extracellular (reversible), encoded by SLC15A1 or SLC15A2.
- H+ [extracellular] + Tryptophanyl-Tyrosyl-Glutamine [extracellular] → H+ [cytosol] + Tryptophanyl-Tyrosyl-Glutamine [cytosol]. Transport of TrptyrGln, Extracellular, encoded by SLC15A1 or SLC15A2.
- H+ [cytosol] + Tryptophanyl-Tyrosyl-Glutamine [cytosol] → H+ [extracellular] + Tryptophanyl-Tyrosyl-Glutamine [extracellular]. Transport of TrptyrGln, Extracellular (reversible), encoded by SLC15A1 or SLC15A2.
- H+ [extracellular] + Tryptophanyl-Tyrosyl-Tyrosine [extracellular] → H+ [cytosol] + Tryptophanyl-Tyrosyl-Tyrosine [cytosol]. Transport of Trptyrtyr, Extracellular, encoded by SLC15A1 or SLC15A2.
- H+ [cytosol] + Tryptophanyl-Tyrosyl-Tyrosine [cytosol] → H+ [extracellular] + Tryptophanyl-Tyrosyl-Tyrosine [extracellular]. Transport of Trptyrtyr, Extracellular (reversible), encoded by SLC15A1 or SLC15A2.
- H+ [extracellular] + Tryptophanyl-Valyl-Aspartate [extracellular] → H+ [cytosol] + Tryptophanyl-Valyl-Aspartate [cytosol]. Transport of TrpValAsp, Extracellular, encoded by SLC15A1 or SLC15A2.
- H+ [cytosol] + Tryptophanyl-Valyl-Aspartate [cytosol] → H+ [extracellular] + Tryptophanyl-Valyl-Aspartate [extracellular]. Transport of TrpValAsp, Extracellular (reversible), encoded by SLC15A1 or SLC15A2.
- H+ [extracellular] + Tyrosyl-Alanine [extracellular] → H+ [cytosol] + Tyrosyl-Alanine [cytosol]. Transport of TyrAla, Extracellular, encoded by SLC15A1 or SLC15A2.
- H+ [cytosol] + Tyrosyl-Alanine [cytosol] → H+ [extracellular] + Tyrosyl-Alanine [extracellular]. Transport of TyrAla, Extracellular (reversible), encoded by SLC15A1 or SLC15A2.
- H+ [extracellular] + Tyrosyl-Alaninyl-Phenylalanine [extracellular] → H+ [cytosol] + Tyrosyl-Alaninyl-Phenylalanine [cytosol]. Transport of TyrAlaPhe, Extracellular, encoded by SLC15A1 or SLC15A2.
- H+ [cytosol] + Tyrosyl-Alaninyl-Phenylalanine [cytosol] → H+ [extracellular] + Tyrosyl-Alaninyl-Phenylalanine [extracellular]. Transport of TyrAlaPhe, Extracellular (reversible), encoded by SLC15A1 or SLC15A2.
- H+ [extracellular] + Tyrosyl-Arginyl-Glutamate [extracellular] → H+ [cytosol] + Tyrosyl-Arginyl-Glutamate [cytosol]. Transport of TyrArgGlu, Extracellular, encoded by SLC15A1 or SLC15A2.
- H+ [cytosol] + Tyrosyl-Arginyl-Glutamate [cytosol] → H+ [extracellular] + Tyrosyl-Arginyl-Glutamate [extracellular]. Transport of TyrArgGlu, Extracellular (reversible), encoded by SLC15A1 or SLC15A2.
- H+ [extracellular] + Tyrosyl-Arginyl-Serine [extracellular] → H+ [cytosol] + Tyrosyl-Arginyl-Serine [cytosol]. Transport of TyrArgSer, Extracellular, encoded by SLC15A1 or SLC15A2.
- H+ [cytosol] + Tyrosyl-Arginyl-Serine [cytosol] → H+ [extracellular] + Tyrosyl-Arginyl-Serine [extracellular]. Transport of TyrArgSer, Extracellular (reversible), encoded by SLC15A1 or SLC15A2.
- H+ [extracellular] + Tyrosyl-Aspartyl-Arginine [extracellular] → H+ [cytosol] + Tyrosyl-Aspartyl-Arginine [cytosol]. Transport of TyrAspArg, Extracellular, encoded by SLC15A1 or SLC15A2.